Lactobacillus rhamnosus strain AMC010 (Tjmoutinho/Lactobacillus): Nicotinate and nicotinamide metabolism
Organism: Lacticaseibacillus rhamnosus
10 reactions and 11 genes.
The model file names no subsystems; reactions are grouped by the subsystem or pathway that their identifiers have in BiGG, VMH, KEGG or MetaCyc, so a group may be only a fragment of its pathway.

reaction | equation | compartment | EC | gene rule | PMID
N-Ribosylnicotinamide:orthophosphate ribosyltransferase | Phosphate + N-Ribosylnicotinamide ⇌ H+ + Nicotinamide + Ribose 1-phosphate | cytosol | 2.4.2.1 | 47715_._246_._peg_._2756 | -
Nicotinamide amidohydrolase | H2O + Nicotinamide → NH3 + Niacin | cytosol | 3.5.1.19, 3.5.1.4 | 47715_._246_._peg_._2458 | -
Nicotinate D-ribonucleoside:orthophosphate ribosyltransferase | Phosphate + Nicotinate D-ribonucleoside ⇌ H+ + Niacin + Ribose 1-phosphate | cytosol | 2.4.2.1 | 47715_._246_._peg_._2756 | -
Nicotinate D-ribonucleotide:diphosphate phosphoribosyltransferase | PPi + Nicotinate ribonucleotide ⇌ PRPP + Niacin | cytosol | 2.4.2.11 | 47715_._246_._peg_._1802 or 47715_._246_._peg_._2459 | -
Nicotinate-nucleotide:pyrophosphate phosphoribosyltransferase (carboxylating) | H+ + PRPP + Quinolinate → CO2 + PPi + Nicotinate ribonucleotide | cytosol | 2.4.2.19 | 47715_._246_._peg_._989 | -
ATP:nicotinamide-nucleotide adenylyltransferase | ATP + Nicotinate ribonucleotide ⇌ PPi + Deamido-NAD | cytosol | 2.7.7.1, 2.7.7.18 | 47715_._246_._peg_._130 or 47715_._246_._peg_._130 | -
deamido-NAD+:ammonia ligase (AMP-forming) | ATP + NH3 + Deamido-NAD → NAD + PPi + AMP + 2 H+ | cytosol | 6.3.1.5, 6.3.5.1 | 47715_._246_._peg_._1800 | -
ATP:N-ribosylnicotinamide 5'-phosphotransferase | ATP + N-Ribosylnicotinamide ⇌ ADP + H+ + Nicotinamide ribonucleotide | cytosol | 2.7.1.22 | 47715_._246_._peg_._1171 | -
ATP:nicotinamide-nucleotide adenylyltransferase | ATP + Nicotinamide ribonucleotide ⇌ NAD + PPi | cytosol | 2.7.7.1, 2.7.7.18 | 47715_._246_._peg_._130 | -
ATP:NAD+ 2'-phosphotransferase | ATP + NAD ⇌ NADP + ADP + H+ | cytosol | 2.7.1.23 | 47715_._246_._peg_._2211 or 47715_._246_._peg_._2212 or 47715_._246_._peg_._2213 | -